eco_living2 (igem2016-uoft-drylab/gol_FBA): Pentose Phosphate Pathway
Organism: Escherichia coli str. K-12 substr. MG1655
12 reactions and 15 genes.

1. glucose 6-phosphate dehydrogenase, EC 1.1.1.49
   D-Glucose 6-phosphate + NADP+ <=> H+ + 6-phospho-D-glucono-1,5-lactone + NADPH  (cytoplasm)
   Genes: zwf [b1852]

2. 6-phosphogluconolactonase, EC 3.1.1.31
   6-phospho-D-glucono-1,5-lactone + H2O => H+ + 6-Phospho-D-gluconate  (cytoplasm)
   Genes: pgl [b0767]

3. 6-phosphogluconate dehydratase, EC 4.2.1.12
   6-Phospho-D-gluconate => 2-Dehydro-3-deoxy-D-gluconate 6-phosphate + H2O  (cytoplasm)
   Genes: edd [b1851]

4. 2-dehydro-3-deoxy-phosphogluconate aldolase, EC 4.1.2.14
   2-Dehydro-3-deoxy-D-gluconate 6-phosphate => Pyruvate + Glyceraldehyde 3-phosphate  (cytoplasm)
   Genes: eda [b1850]

5. transaldolase, EC 2.2.1.2
   Sedoheptulose 7-phosphate + Glyceraldehyde 3-phosphate <=> D-Erythrose 4-phosphate + D-Fructose 6-phosphate  (cytoplasm)
   Genes: talA [b2464] or talB [b0008]

6. Sedoheptulose 1,7-bisphosphate D-glyceraldehyde-3-phosphate-lyase, EC 4.1.2.13
   Sedoheptulose 1,7-bisphosphate <=> D-Erythrose 4-phosphate + Dihydroxyacetone phosphate  (cytoplasm)
   Genes: fbaA [b2925]

7. transketolase, EC 2.2.1.1
   D-Xylulose 5-phosphate + D-Erythrose 4-phosphate <=> Glyceraldehyde 3-phosphate + D-Fructose 6-phosphate  (cytoplasm)
   Genes: tktA [b2935] or tktB [b2465]

8. transketolase, EC 2.2.1.1
   D-Xylulose 5-phosphate + alpha-D-Ribose 5-phosphate <=> Sedoheptulose 7-phosphate + Glyceraldehyde 3-phosphate  (cytoplasm)
   Genes: tktA [b2935] or tktB [b2465]

9. phosphofructokinase (s7p), EC 2.7.1.11
   Sedoheptulose 7-phosphate + ATP => ADP + Sedoheptulose 1,7-bisphosphate + H+  (cytoplasm)
   Genes: pfkA [b3916]

10. phosphogluconate dehydrogenase, EC 1.1.1.44
   6-Phospho-D-gluconate + NADP+ => NADPH + CO2 + D-Ribulose 5-phosphate  (cytoplasm)
   Genes: gnd [b2029]

11. ribulose 5-phosphate 3-epimerase, EC 5.1.3.1
   D-Ribulose 5-phosphate <=> D-Xylulose 5-phosphate  (cytoplasm)
   Genes: sgcE [b4301] or rpe [b3386]

12. ribose-5-phosphate isomerase, EC 5.3.1.6
   alpha-D-Ribose 5-phosphate <=> D-Ribulose 5-phosphate  (cytoplasm)
   Genes: rpiA [b2914] or rpiB [b4090]

Genes: eda, edd, fbaA, zwf, gnd, pfkA, pgl, sgcE, rpe, rpiA, rpiB, talA, talB, tktA, tktB